Pentose phosphate pathway in Salmonella heidelberg (strain SL476)
Subsystem of Path2Models BMID000000141208, a genome-scale metabolic model of Salmonella heidelberg (strain SL476). It holds 33 reactions and 68 genes.
The model assigns no subsystems; reactions are grouped by the KEGG pathway of their KEGG reaction, so a group may be only a fragment of its pathway. Arrows are two-way because the pipeline did not curate directions.

reaction | equation | compartment | EC | gene rule | PMID
D-fructose-1,6-bisphosphate D-glyceraldehyde-3-phosphate-lyase (glycerone-phosphate-forming) | D-fructofuranose 1,6-bisphosphate(4-) <-> D-glyceraldehyde 3-phosphate + glycerone phosphate | intracellular | 4.1.2.13 | SeHA_C3305 or MetaCyc_GH9O_692_MONOMER or MetaCyc_GH9O_880_MONOMER or MetaCyc_GH9O_3619_MONOMER or MetaCyc_GH9O_3816_MONOMER or MetaCyc_GH9O_4688_MONOMER or MetaCyc_GH9O_4971_MONOMER or MetaCyc_GH9O_5042_MONOMER | -
2-dehydro-3-deoxy-D-gluconate-6-phosphate D-glyceraldehyde-3-phosphate-lyase | pyruvate + D-glyceraldehyde 3-phosphate <-> 2-dehydro-3-deoxy-6-phosphonato-D-gluconate(3-) | intracellular | 4.1.2.-, 4.1.2.14 | SeHA_C2098 or MetaCyc_GH9O_1283_MONOMER | -
6-Phospho-D-gluconate hydro-lyase(2-dehydro-3-deoxy-6-phospho-D-gluconate-forming) | H2O + 2-dehydro-3-deoxy-6-phosphonato-D-gluconate(3-) <-> 6-phosphonatooxy-D-gluconate | intracellular | 4.2.1.12 | SeHA_C2099 or MetaCyc_GH9O_1282_MONOMER | -
6-phospho-D-gluconate:NADP+ 2-oxidoreductase (decarboxylating) | CO(2) + D-ribulose 5-phosphate(2-) + NADPH <-> 6-phosphonatooxy-D-gluconate + NADP(+) | intracellular | 1.1.1.-, 1.1.1.44 | SeHA_C2307 or MetaCyc_GH9O_949_MONOMER | -
6-Phospho-D-glucono-1,5-lactone lactonohydrolase | H2O + 6-O-phosphono-D-glucono-1,5-lactone <-> H(+) + 6-phosphonatooxy-D-gluconate | intracellular | 3.1.1.31 | SeHA_C0912 or MetaCyc_GH9O_2732_MONOMER | -
ATP:D-Gluconate 6-phosphotransferase | H(+) + 6-phosphonatooxy-D-gluconate + ADP <-> ATP + D-gluconate | intracellular | 2.7.1.12 | SeHA_C3851 or SeHA_C4889 or MetaCyc_GH9O_4387_MONOMER or MetaCyc_GH9O_5632_MONOMER | -
D-gluconate:NADP+ 2-oxidoreductase | H(+) + 2-dehydro-D-gluconate + NADPH <-> D-gluconate + NADP(+) | intracellular | 1.1.1.215 | SeHA_C3969 or MetaCyc_GH9O_4520_MONOMER | -
D-Gluconate:(acceptor) 2-oxidoreductase | H(+) + D-gluconate + FAD <-> H(+) + FADH2 + 2-dehydro-D-gluconate | intracellular | 1.1.99.3 | SeHA_C3969 | -
D-Glucono-1,5-lactone lactonohydrolase | H2O + D-glucono-1,5-lactone <-> H(+) + D-gluconate | intracellular | 3.1.1.17 | - | -
D-glucose-6-phosphate:NADP+ 1-oxidoreductase | H(+) + 6-O-phosphono-D-glucono-1,5-lactone + NADPH <-> NADP(+) + beta-D-glucose 6-phosphate(2-) | intracellular | 1.1.1.49 | SeHA_C2100 or MetaCyc_GH9O_1280_MONOMER | -
alpha-D-Glucose 6-phosphate ketol-isomerase | alpha-D-glucose 6-phosphate(2-) <-> beta-D-glucose 6-phosphate(2-) | intracellular | 5.1.3.15, 5.3.1.9 | SeHA_C2931 or SeHA_C4563 or SeHA_C1416 | -
beta-D-Glucose:NADP+ 1-oxoreductase | H(+) + D-glucono-1,5-lactone + NADPH <-> beta-D-glucose + NADP(+) | intracellular | 1.1.1.119, 1.1.1.47 | MetaCyc_GH9O_207_MONOMER | -
ATP:2-dehydro-3-deoxy-D-gluconate 6-phosphotransferase | H(+) + 2-dehydro-3-deoxy-6-phosphonato-D-gluconate(3-) + ADP <-> ATP + 2-dehydro-3-deoxy-D-gluconate | intracellular | 2.7.1.45 | MetaCyc_GH9O_4476_MONOMER | -
2-deoxy-D-ribose-5-phosphate acetaldehyde-lyase (D-glyceraldehyde-3-phosphate-forming) | D-glyceraldehyde 3-phosphate + acetaldehyde <-> 2-deoxy-D-ribofuranose 5-phosphate(2-) | intracellular | 4.1.2.4 | SeHA_C4975 or MetaCyc_GH9O_5736_MONOMER | -
R02750 | H(+) + 2-deoxy-D-ribofuranose 5-phosphate(2-) + ADP <-> ATP + Deoxyribose | intracellular | 2.7.1.15 | SeHA_C4124 or SeHA_C4218 | -
2-deoxy-D-ribose 1-phosphate 1,5-phosphomutase | 2-deoxy-alpha-D-ribose 1-phosphate(2-) <-> 2-deoxy-D-ribofuranose 5-phosphate(2-) | intracellular | 5.4.2.7 | SeHA_C4977 or MetaCyc_GH9O_5738_MONOMER | -
Sedoheptulose-7-phosphate:D-glyceraldehyde-3-phosphate glycolaldehyde transferase | sedoheptulose 7-phosphate(2-) + D-glyceraldehyde 3-phosphate <-> D-xylulose 5-phosphate(2-) + D-ribose 5-phosphate | intracellular | 2.2.1.1 | SeHA_C2581 or SeHA_C2582 or SeHA_C2733 or SeHA_C3313 or MetaCyc_GH9O_476_MONOMER or MetaCyc_GH9O_3825_MONOMER | -
ATP:D-ribose-5-phosphate diphosphotransferase | H(+) + AMP + 5-phosphoribosyl diphosphate <-> ATP + D-ribose 5-phosphate | intracellular | 2.7.6.1 | SeHA_C1977 or MetaCyc_GH9O_1444_MONOMER | -
D-Ribose 1,5-phosphomutase | alpha-D-ribose 1-phosphate(2-) <-> D-ribose 5-phosphate | intracellular | 5.4.2.2, 5.4.2.7 | SeHA_C4977 or SeHA_C0819 or MetaCyc_GH9O_5738_MONOMER | -
ATP:D-ribose 5-phosphotransferase | H(+) + ADP + D-ribose 5-phosphate <-> ATP + beta-D-ribose | intracellular | 2.7.1.15 | SeHA_C4124 or SeHA_C4218 | -
D-ribose-5-phosphate aldose-ketose-isomerase | D-ribulose 5-phosphate(2-) <-> D-ribose 5-phosphate | intracellular | 5.3.1.20, 5.3.1.6 | SeHA_C3259 or MetaCyc_GH9O_3808_MONOMER | -
D-Ribulose-5-phosphate 3-epimerase | D-xylulose 5-phosphate(2-) <-> D-ribulose 5-phosphate(2-) | intracellular | 5.1.3.1 | SeHA_C3254 or SeHA_C3789 or SeHA_C4411 or MetaCyc_GH9O_4323_MONOMER | -
D-arabino-hex-3-ulose-6-phosphate formaldehyde-lyase (D-ribulose-5-phosphate-forming) | D-ribulose 5-phosphate(2-) + formaldehyde <-> D-arabino-hex-3-ulose 6-phosphate(2-) | intracellular | 4.1.2.-, 4.1.2.43 | SeHA_C2929 | -
D-arabino-hex-3-ulose-6-phosphate isomerase | beta-D-fructofuranose 6-phosphate(2-) <-> D-arabino-hex-3-ulose 6-phosphate(2-) | intracellular | 5.3.1.27 | SeHA_C2930 or SeHA_C3252 | -
D-Fructose 6-phosphate:D-glyceraldehyde-3-phosphate glycolaldehyde transferase | D-xylulose 5-phosphate(2-) + D-erythrose 4-phosphate(2-) <-> D-glyceraldehyde 3-phosphate + beta-D-fructofuranose 6-phosphate(2-) | intracellular | 2.2.1.1 | SeHA_C2581 or SeHA_C2582 or SeHA_C2733 or SeHA_C3313 or MetaCyc_GH9O_476_MONOMER or MetaCyc_GH9O_3825_MONOMER | -
sedoheptulose-7-phosphate:D-glyceraldehyde-3-phosphate glyceronetransferase | D-erythrose 4-phosphate(2-) + beta-D-fructofuranose 6-phosphate(2-) <-> sedoheptulose 7-phosphate(2-) + D-glyceraldehyde 3-phosphate | intracellular | 2.2.1.2 | SeHA_C0007 or SeHA_C2732 or MetaCyc_GH9O_7_MONOMER or MetaCyc_GH9O_477_MONOMER | -
ATP:D-fructose-6-phosphate 1-phosphotransferase | H(+) + D-fructofuranose 1,6-bisphosphate(4-) + ADP <-> ATP + beta-D-fructofuranose 6-phosphate(2-) | intracellular | 2.7.1.11 | SeHA_C1455 or SeHA_C4393 or SeHA_C4416 or SeHA_C4835 or MetaCyc_GH9O_2011_MONOMER or MetaCyc_GH9O_5024_MONOMER | -
D-Fructose-1,6-bisphosphate 1-phosphohydrolase | H2O + D-fructofuranose 1,6-bisphosphate(4-) <-> beta-D-fructofuranose 6-phosphate(2-) + phosphate | intracellular | 3.1.3.11 | SeHA_C4416 or SeHA_C4835 or SeHA_C1455 or SeHA_C4393 or MetaCyc_GH9O_5050_MONOMER or MetaCyc_GH9O_5545_MONOMER | -
alpha-D-Glucose 6-phosphate ketol-isomerase | beta-D-fructofuranose 6-phosphate(2-) <-> alpha-D-glucose 6-phosphate(2-) | intracellular | 5.3.1.9 | SeHA_C2931 or SeHA_C4563 or MetaCyc_GH9O_5189_MONOMER | -
ADP:D-fructose-6-phosphate 1-phosphotransferase | H(+) + AMP + D-fructofuranose 1,6-bisphosphate(4-) <-> ADP + beta-D-fructofuranose 6-phosphate(2-) | intracellular | 2.7.1.146 | SeHA_C1455 or SeHA_C4393 or SeHA_C4416 or SeHA_C4835 | -
D-glucose:ubiquinone oxidoreductase | D-glucono-1,5-lactone + Ubiquinol <-> D-glucopyranose + Ubiquinone | intracellular | 1.1.5.2 | SeHA_C0193 | -
D-glucose:acceptor 1-oxidoreductase | AH2 + D-glucono-1,5-lactone <-> D-glucopyranose + an oxidized electron acceptor | intracellular | 1.1.99.10, 1.1.99.35 | SeHA_C0193 or MetaCyc_GH9O_207_MONOMER | -
ATP:(R)-glycerate 2-phosphotransferase | H(+) + 2-phospho-D-glycerate + ADP <-> D-glycerate + ATP | intracellular | 2.7.1.165, 2.7.1.31 | MetaCyc_GH9O_4043_MONOMER | -

Genes: SeHA_C3305, MetaCyc_GH9O_692_MONOMER, MetaCyc_GH9O_880_MONOMER, MetaCyc_GH9O_3619_MONOMER, MetaCyc_GH9O_3816_MONOMER, MetaCyc_GH9O_4688_MONOMER, MetaCyc_GH9O_4971_MONOMER, MetaCyc_GH9O_5042_MONOMER, SeHA_C1455, SeHA_C4393, SeHA_C4416, SeHA_C4835, MetaCyc_GH9O_2011_MONOMER, MetaCyc_GH9O_5024_MONOMER, MetaCyc_GH9O_5050_MONOMER, MetaCyc_GH9O_5545_MONOMER, SeHA_C2931, SeHA_C4563, MetaCyc_GH9O_5189_MONOMER, SeHA_C1416, SeHA_C2098, MetaCyc_GH9O_1283_MONOMER, SeHA_C4124, SeHA_C4218, SeHA_C4977, MetaCyc_GH9O_5738_MONOMER, SeHA_C4975, MetaCyc_GH9O_5736_MONOMER, SeHA_C1977, MetaCyc_GH9O_1444_MONOMER, SeHA_C0819, SeHA_C2581, SeHA_C2582, SeHA_C2733, SeHA_C3313, MetaCyc_GH9O_476_MONOMER, MetaCyc_GH9O_3825_MONOMER, SeHA_C3259, MetaCyc_GH9O_3808_MONOMER, SeHA_C3254, SeHA_C3789, SeHA_C4411, MetaCyc_GH9O_4323_MONOMER, SeHA_C2307, MetaCyc_GH9O_949_MONOMER, SeHA_C0912, MetaCyc_GH9O_2732_MONOMER, SeHA_C2100, MetaCyc_GH9O_1280_MONOMER, SeHA_C2099, MetaCyc_GH9O_1282_MONOMER, SeHA_C3851, SeHA_C4889, MetaCyc_GH9O_4387_MONOMER, MetaCyc_GH9O_5632_MONOMER, SeHA_C0193, SeHA_C0007, SeHA_C2732, MetaCyc_GH9O_7_MONOMER, MetaCyc_GH9O_477_MONOMER, SeHA_C3969, MetaCyc_GH9O_4520_MONOMER, SeHA_C2929, SeHA_C2930, SeHA_C3252, MetaCyc_GH9O_207_MONOMER, MetaCyc_GH9O_4043_MONOMER, MetaCyc_GH9O_4476_MONOMER